Ubiquinone and other terpenoid-quinone biosynthesis in Acinetobacter baumannii NIPH 1669
Subsystem of AGORA2 Acinetobacter baumannii NIPH 1669, a genome-scale metabolic model of Acinetobacter baumannii NIPH 1669, version 2.01. It holds 23 reactions and 9 genes.

1. Aminodeoxyfutalosine deaminase (ADXFTDA)
   6-Amino-6-deoxyfutalosine + H2O => Futalosinate + Ammonium  (cytosol)
   Genes: 1217643.3.2435.peg

2. Futalosine hydrolase (FTHD)
   Futalosinate + H2O => Dehypoxanthine futalosinate + Hypoxanthine  (cytosol)
   Genes: 1217643.3.2435.peg

3. Aminodeoxyfutalosine nucleosidase (ADXFTNS)
   6-Amino-6-deoxyfutalosine + H2O => Adenine + Dehypoxanthine futalosinate + H+  (cytosol)
   Genes: 1217643.3.2435.peg

4. S-adenosylmethione:2-demthylmenaquinone methyltransferase (menaquinone 8) (AMMQT8r)
   2-Demethylmenaquinone 8 + S-Adenosyl-L-methionine <=> S-Adenosyl-L-homocysteine + H+ + Menaquinone 8  (cytosol)
   Genes: 1217643.3.3266.peg
   MetaNetX MNXR68360

5. 3-demethylubiquinone-9 3-o-methyltransferase (DMQMT2), EC 2.1.1.64
   S-Adenosyl-L-methionine + 2-Octaprenyl-3-methyl-5-hydroxy-6-methoxy-1,4-benzoquinone <=> S-Adenosyl-L-homocysteine + Ubiquinone-8  (cytosol)
   Genes: 1217643.3.3556_11.peg or 1217643.3.3556_11.peg
   MetaNetX MNXR85363

6. Chorismate pyruvate lyase (CHRPL), EC 4.1.3.40
   chorismate => 4-hydroxybenzoate + Pyruvate  (cytosol)
   Genes: 1217643.3.1125_1.peg
   MetaNetX MNXR1161

7. Hydroxybenzoate octaprenyltransferase (HBZOPT), EC 2.5.1.39
   4-hydroxybenzoate + all-trans-Octaprenyl diphosphate => 3-Octaprenyl-4-hydroxybenzoate + Diphosphate  (cytosol)
   Genes: 1217643.3.1126_4.peg
   MetaNetX MNXR55621

8. Octaprenyl-hydroxybenzoate decarboxylase (OPHBDC), EC 4.1.1.-
   3-Octaprenyl-4-hydroxybenzoate + H+ => 2-Octaprenylphenol + CO2  (cytosol)
   Genes: 1217643.3.3263_7.peg
   MetaNetX MNXR3978

9. R04987 (NOPHMO), EC 1.14.13.-
   2-Octaprenylphenol + H+ + NADPH + O2 => 2-Octaprenyl-6-hydroxyphenol + H2O + NADP+  (cytosol)
   Genes: 1217643.3.2536.peg
   MetaNetX MNXR15867

10. 2-octaprenyl-6-hydroxyphenol methylase (OHPHM), EC 2.1.1.222, 2.1.1.64
   2-Octaprenyl-6-hydroxyphenol + S-Adenosyl-L-methionine => 2-Octaprenyl-6-methoxyphenol + S-Adenosyl-L-homocysteine + H+  (cytosol)
   Genes: 1217643.3.3556_11.peg or 1217643.3.3556_11.peg
   MetaNetX MNXR3953

11. 2-octaprenyl-6-methoxyphenol hydroxylase (2OMPHH), EC 1.14.13.-
   2-Octaprenyl-6-methoxyphenol + O2 => 2-Octaprenyl-6-methoxy-1,4-benzoquinone + H2O  (cytosol)
   Genes: 1217643.3.2537.peg
   MetaNetX MNXR80794

12. 2-octaprenyl-6-methoxyphenol hydroxylase (anaerobic) (OMPHHX3), EC 1.14.13.-
   2-Octaprenyl-6-methoxyphenol + 2 ATP + 3 H2O + NAD+ => 2-Octaprenyl-6-methoxy-1,4-benzoquinol + 2 ADP + 3 H+ + NADH + 2 phosphate  (cytosol)

13. 2-Octaprenyl-6-methoxy-benzoquinol methylase (OMBZLM), EC 2.1.1.201
   2-Octaprenyl-6-methoxy-1,4-benzoquinol + S-Adenosyl-L-methionine => 2-Octaprenyl-3-methyl-6-methoxy- 1,4-benzoquinol + S-Adenosyl-L-homocysteine + H+  (cytosol)
   MetaNetX MNXR69584

14. 2-Octaprenyl-3-methyl-6-methoxy-1,4-benzoquinol hydroxylase (anaerobic) (OMMBLHX3), EC 1.14.13.-
   2-Octaprenyl-3-methyl-6-methoxy- 1,4-benzoquinol + 2 ATP + 3 H2O + NAD+ => 2-Octaprenyl-3-methyl-5-hydroxy-6-methoxy-1,4-benzoquinol + 2 ADP + 3 H+ + NADH + 2 phosphate  (cytosol)
   MetaNetX MNXR69587

15. 3-Dimethylubiquinonol 3-methyltransferase (DMQMT), EC 2.1.1.64
   2-Octaprenyl-3-methyl-5-hydroxy-6-methoxy-1,4-benzoquinol + S-Adenosyl-L-methionine => S-Adenosyl-L-homocysteine + H+ + Ubiquinol-8  (cytosol)
   MetaNetX MNXR1632

16. 2-Octaprenylphenol hydroxylase (anaerobic) (OPHHX3)
   2-Octaprenylphenol + 2 ATP + 3 H2O + NAD+ => 2-Octaprenyl-6-hydroxyphenol + 2 ADP + 3 H+ + NADH + 2 phosphate  (cytosol)
   MetaNetX MNXR3981

17. 2 succinyl 6 hydroxy 2 4 cyclohexadiene 1 carboxylate synthase (2S6HCC), EC 4.2.99.20, 2.2.1.9
   2-Oxoglutarate + H+ + Isochorismate <=> 2-Succinyl-6-hydroxy-2,4-cyclohexadiene-1-carboxylate + CO2 + Pyruvate  (cytosol)
   MetaNetX MNXR27537

18. O-succinylbenzoate-CoA synthase (SUCBZS), EC 4.2.1.-
   2-Succinyl-6-hydroxy-2,4-cyclohexadiene-1-carboxylate => H2O + o-Succinylbenzoate  (cytosol)
   MetaNetX MNXR4945

19. o-succinylbenzoate-CoA ligase (SUCBZL), EC 6.2.1.26
   ATP + CoA + o-Succinylbenzoate => AMP + Diphosphate + O-Succinylbenzoyl-CoA  (cytosol)
   MetaNetX MNXR4944

20. naphthoate synthase (NPHS), EC 4.1.3.36
   O-Succinylbenzoyl-CoA => CoA + 1,4-Dihydroxy-2-naphthoate  (cytosol)
   MetaNetX MNXR3857

21. 1,4-dihydroxy-2-naphthoate octaprenyltransferase (DHNAOT4), EC 2.5.1.74
   1,4-Dihydroxy-2-naphthoate + H+ + all-trans-Octaprenyl diphosphate => 2-Demethylmenaquinol 8 + CO2 + Diphosphate  (cytosol)
   MetaNetX MNXR55224

22. S-adenosylmethione:2-demthylmenaquinole methyltransferase (menaquinone 8) (AMMQLT8), EC 2.1.1.163
   2-Demethylmenaquinol 8 + S-Adenosyl-L-methionine => S-Adenosyl-L-homocysteine + H+ + Menaquinol 8  (cytosol)
   MetaNetX MNXR710

23. isochorismate synthase (ICHORS), EC 5.4.99.6
   chorismate <=> Isochorismate  (cytosol)
   Genes: 1217643.3.1105.peg
   MetaNetX MNXR3070

Genes: 1217643.3.2537.peg, 1217643.3.2435.peg, 1217643.3.3266.peg, 1217643.3.1125_1.peg, 1217643.3.3556_11.peg, 1217643.3.1126_4.peg, 1217643.3.1105.peg, 1217643.3.2536.peg, 1217643.3.3263_7.peg